Organism: Homo sapiens
Category: Metabolite Pathway / Metabolic

Steps:
1. NADH + Dihydroxyacetone phosphate + Hydrogen Ion => NAD + Glycerol 3-phosphate; enzyme: Glycerol-3-phosphate dehydrogenase [NAD(+)], cytoplasmic (GPD1)
2. alpha-Linolenoyl-CoA + Glycerol 3-phosphate => Coenzyme A + LPA(18:3(9Z,12Z,15Z)/0:0); enzyme: Glycerol-3-phosphate acyltransferase 1, mitochondrial (GPAM)
3. LPA(18:3(9Z,12Z,15Z)/0:0) + cis-Vaccenoyl-CoA => Coenzyme A + PA(18:3(9Z,12Z,15Z)/18:1(11Z)); enzyme: 1-acyl-sn-glycerol-3-phosphate acyltransferase alpha (AGPAT1)
4. Water + PA(18:3(9Z,12Z,15Z)/18:1(11Z)) => DG(18:3(9Z,12Z,15Z)/18:1(11Z)/0:0) + Phosphate; enzyme: Phosphatidate phosphatase LPIN1 (LPIN1)
5. DG(18:3(9Z,12Z,15Z)/18:1(11Z)/0:0) + alpha-Linolenoyl-CoA => Coenzyme A + TG(18:3(9Z,12Z,15Z)/18:1(11Z)/18:3(9Z,12Z,15Z))[iso3]; enzyme: Diacylglycerol O-acyltransferase 1 (DGAT1)

Linked pathways:
Glycolysis via Dihydroxyacetone phosphate

Proteins:
Glycerol-3-phosphate acyltransferase 1, mitochondrial (GPAM, Q9HCL2); Glycerol-3-phosphate dehydrogenase [NAD(+)], cytoplasmic (GPD1, P21695); 1-acyl-sn-glycerol-3-phosphate acyltransferase alpha (AGPAT1, Q99943); Diacylglycerol O-acyltransferase 1 (DGAT1, O75907); Phosphatidate phosphatase LPIN1 (LPIN1, Q14693)

Metabolites:
Coenzyme A; DG(18:3(9Z,12Z,15Z)/18:1(11Z)/0:0); Dihydroxyacetone phosphate; Glycerol 3-phosphate; Hydrogen Ion; LPA(18:3(9Z,12Z,15Z)/0:0); NAD; NADH; PA(18:3(9Z,12Z,15Z)/18:1(11Z)); Phosphate; TG(18:3(9Z,12Z,15Z)/18:1(11Z)/18:3(9Z,12Z,15Z))[iso3]; Water; alpha-Linolenoyl-CoA; cis-Vaccenoyl-CoA

Description:
A triglyceride (TG, triacylglycerol, TAG, or triacylglyceride) is an ester derived from glycerol and three fatty acids. Triglycerides are the main constituents of body fat in humans and other animals, as well as vegetable fat. They are also present in the blood to enable the bidirectional transference of adipose fat and blood glucose from the liver, and are a major component of human skin oils. (Wikipedia) De novo biosynthesis of triglycerides is also known as the phosphatidic acid pathway, and it is mainly associated with the liver and adipose tissue. All membrane-localized enzymes are coloured dark green in the image. First, dihydroxyacetone phosphate (or glycerone phosphate) from glycolysis is used by the cytosolic enzyme glycerol-3-phosphate dehydrogenase [NAD(+)] to synthesize sn-glycerol 3-phosphate. Second, the mitochondrial outer membrane enzyme glycerol-3-phosphate acyltransferase esterifies an acyl-group to the sn-1 position of sn-glycerol 3-phosphate to form 1-acyl-sn-glycerol 3-phosphate (lysophosphatidic acid or LPA). The next three steps are localized to the endoplasmic reticulum membrane. The enzyme 1-acyl-sn-glycerol-3-phosphate acyltransferase converts LPA into phosphatidic acid (1,2-diacyl-sn-glycerol 3-phosphate) by esterifying an acyl-group to the sn-2 position of the glycerol backbone. Next, magnesium-dependent phosphatidate phosphatase catalyzes the conversion of phosphatidic acid into diacylglycerol. Last, the enzyme diacylglycerol O-acyltransferase synthesizes triacylglycerol from diacylglycerol and a fatty acyl-CoA.

References:
PMID 18238778, PMID 21873652, PMID 16214399, PMID 8944226, PMID 24549054, PMID 7772607, PMID 14702039, PMID 17974005

Pathway: De Novo Triacylglycerol Biosynthesis TG(18:3(9Z,12Z,15Z)/18:1(11Z)/18:3(9Z,12Z,15Z)) (SMP0016115, PW016990)